AGORA2 Mycobacterium avium subsp paratuberculosis K 10: Steroid metabolism
Organism: Mycobacterium avium subsp paratuberculosis K 10
4 reactions and 9 genes.
Reactions are grouped by the subsystem they have in other AGORA2 strains.

1. Acetyl-CoA:cortisol O-acetyltransferase (ACCOACORAT)
   Acetyl-CoA + cortisol ⇌ Coenzyme A + Hydrocortisone acetate  (cytoplasm)
   Genes: WP_003878311.1

2. 3alpha,7alpha,24-trihydroxy-5beta-cholestanoyl-CoA oxidoreductase (NAD) (CE5166OR)
   25(S)-trihydroxycoprostanoyl-CoA + Nicotinamide adenine dinucleotide ⇌ 3a,7a-Dihydroxy-5b-24-oxocholestanoyl-CoA + proton + Nicotinamide adenine dinucleotide - reduced  (cytoplasm)
   Genes: WP_010948975.1 or WP_010949325.1 or MAP_RS20320 or MAP_RS04040 or MAP_RS08725

3. cholesterol ester acylhydrolase (CHEAH)
   Water + cholesterol ester ⇌ R total 2 position + cholesterol + proton  (cytoplasm)
   Genes: MAP_RS18395 or WP_003874183.1

4. Cholesterol:oxygen oxidoreductase (CHOR)
   cholesterol + O2 ⇌ 4-Cholesten-3-one + Hydrogen peroxide  (cytoplasm)
   Genes: MAP_RS21945

Genes: WP_003878311.1, WP_010948975.1, WP_010949325.1, MAP_RS20320, MAP_RS04040, MAP_RS08725, MAP_RS18395, WP_003874183.1, MAP_RS21945